Model Exported from COBRA Toolbox (emilpaulitz/PCM): Histidine metabolism
Organism: Arabidopsis thaliana
10 reactions and 13 genes.

1. 1-(5-phospho-D-ribosyl)-ATP:diphosphate phospho-alpha-D-ribosyl-transferase, EC 2.4.2.17
   Diphosphate, Pyrophosphate + 1-(5-Phospho-D-ribosyl)-ATP ⇌ Adenosine 5-triphosphate + 6 H+, proton + 5-Phosphoribosyl 1-pyrophosphate  (chloroplast)
   Genes: LOC113287327 or LOC113295332

2. L-histidinol:NAD+ oxidoreductase, EC 1.1.1.23
   NAD+ + L-histidinol ⇌ NADH + H+, proton + L-histidinal  (chloroplast)
   Genes: lcl_NC_039358.1_prot_XP_026417132.1_6147 or lcl_NC_039358.1_prot_XP_026428260.1_8420

3. 5-Amino-2-oxopentanoate:2-oxoglutarate aminotransferase, EC 2.6.1.9
   alpha-Ketoglutarate, 2-Oxoglutarate + H+, proton + L-Histidinol phosphate ⇌ Glutamate + 3-(Imidazol-4-yl)-2-oxopropyl phosphate  (chloroplast)
   Genes: LOC113283205 or LOC113296976 or lcl_NC_039362.1_prot_XP_026388167.1_4152 or lcl_NC_039364.1_prot_XP_026401135.1_1535

4. L-histidinal:NAD+ oxidoreductase, EC 1.1.1.23
   H2O, water + NAD+ + L-histidinal → NADH + H+, proton + L-Histidine  (chloroplast)
   Genes: lcl_NC_039358.1_prot_XP_026417132.1_6147 or lcl_NC_039358.1_prot_XP_026428260.1_8420

5. L-histidinol-phosphate phosphohydrolase, EC 3.1.3.15
   H2O, water + L-Histidinol phosphate → Orthophosphate + 2 H+, proton + L-histidinol  (chloroplast)

6. D-erythro-1-(Imidazol-4-yl)glycerol 3-phosphate hydro-lyase, EC 4.2.1.19
   D-erythro-1-(Imidazol-4-yl)glycerol 3-phosphate → H2O, water + 3-(Imidazol-4-yl)-2-oxopropyl phosphate  (chloroplast)
   Genes: LOC113317968 or LOC113350088 or lcl_NC_039367.1_prot_XP_026421869.1_2051

7. Phosphoribosyl-ATP pyrophosphohydrolase, EC 3.6.1.31
   H2O, water + 1-(5-Phospho-D-ribosyl)-ATP → Diphosphate, Pyrophosphate + 3 H+, proton + Phosphoribosyl-AMP  (chloroplast)
   Genes: LOC113271416 or LOC113281309

8. 1-(5-phospho-D-ribosyl)-AMP 1,6-hydrolase, EC 3.5.4.19
   H2O, water + Phosphoribosyl-AMP → 5-(5-Phospho-D-ribosylaminoformimino)-1-(5-phosphoribosyl)-imidazole-4-carboxamide  (chloroplast)
   Genes: LOC113271416 or LOC113281309

9. N-(5'-phospho-D-ribosylformimino)-5-amino-1- (5''-phospho-D-ribosyl)-4-imidazolecarboxamide ketol-isomerase;, EC 5.3.1.16
   5-(5-Phospho-D-ribosylaminoformimino)-1-(5-phosphoribosyl)-imidazole-4-carboxamide → N-(5'-Phospho-D-1'-ribulosylformimino)-5-amino-1-(5''-phospho-D-ribosyl)-4-imidazolecarboxamide  (chloroplast)

10. 5-[(5-phospho-1-deoxy-D-ribulos-1-ylamino)methylideneamino]-1-(5-phospho-beta-D-ribosyl)imidazole-4-carboxamide D-erythro-1-(imidazol-4-yl)glycerol 3-phosphate-lyase (L-glutamine-hydrolysing; 5-amino-1-(5-phospho-beta-D-ribosyl)imidazole-4-carboxamide-forming), EC 4.3.2.10
   Glutamine + N-(5'-Phospho-D-1'-ribulosylformimino)-5-amino-1-(5''-phospho-D-ribosyl)-4-imidazolecarboxamide → Glutamate + 3 H+, proton + D-erythro-1-(Imidazol-4-yl)glycerol 3-phosphate + 5-amino-1-(5-phospho-D-ribosyl)imidazole-4-carboxamide  (chloroplast)